One subsystem of AGORA2 Enterococcus faecalis TX1342, a genome-scale metabolic model of Enterococcus faecalis TX1342, version 2.01: 10 reactions and 8 genes.

reaction | equation | compartment | EC | gene rule | PMID
D-Fructose 1-Phosphate D-Glyceraldehyde-3-Phosphate-Lyase | D-Fructose 1-phosphate <-> Dihydroxyacetone phosphate + D-Glyceraldehyde | cytosol | 4.1.2.13 | HMPREF9518_RS09305 | -
Rhamnulose-1-phosphate aldolase | L-Rhamnulose 1-phosphate <-> Dihydroxyacetone phosphate + (S)-lactaldehyde | cytosol | 4.1.2.19 | HMPREF9518_RS10595 | -
Hexokinase (D-Mannose:ATP) | ATP + D-Mannose -> ADP + proton + D-Mannose 6-phosphate | cytosol | 2.7.1.1, 2.7.1.7 | - | -
Mannose-6-Phosphate Isomerase | D-Mannose 6-phosphate <-> D-Fructose 6-phosphate | cytosol | 5.3.1.8 | HMPREF9518_RS12240 | -
mannitol-1-phosphate 5-dehydrogenase | D-Mannitol 1-phosphate + Nicotinamide adenine dinucleotide <-> D-Fructose 6-phosphate + proton + Nicotinamide adenine dinucleotide - reduced | cytosol | 1.1.1.17 | HMPREF9518_RS10700 | -
sorbitol-6-phosphate dehydrogenase | Nicotinamide adenine dinucleotide + D-Sorbitol 6-phosphate <-> D-Fructose 6-phosphate + proton + Nicotinamide adenine dinucleotide - reduced | cytosol | 1.1.1.140 | HMPREF9518_RS03540 | -
Phosphomannomutase | D-Mannose 1-phosphate <-> D-Mannose 6-phosphate | cytosol | 5.4.2.8 | HMPREF9518_RS12835 | -
Hexokinase (D-Fructose:ATP) | ATP + D-Fructose -> ADP + D-Fructose 6-phosphate + proton | cytosol | 2.7.1.1, 2.7.1.4 | - | -
L-rhamnose isomerase | L-Rhamnose <-> L-Rhamnulose | cytosol | 5.3.1.14 | HMPREF9518_RS10600 | -
rhamnulokinase | ATP + L-Rhamnulose -> ADP + proton + L-Rhamnulose 1-phosphate | cytosol | 2.7.1.5 | HMPREF9518_RS10605 | -

Subsystem: Fructose and mannose metabolism